De Novo Triacylglycerol Biosynthesis TG(20:0/i-18:0/i-21:0) (SMP0109419, PW110462)

Organism: Bos taurus
Category: Metabolic
Propagated by homology from PW035172

Summary:
A triglyceride (TG, triacylglycerol, TAG, or triacylglyceride) is an ester derived from glycerol and three fatty acids. Triglycerides are the main constituents of body fat in humans and other animals, as well as vegetable fat. They are also present in the blood to enable the bidirectional transference of adipose fat and blood glucose from the liver, and are a major component of human skin oils (Wikipedia). De novo biosynthesis of triglycerides is also known as the phosphatidic acid pathway, and it is mainly associated with the liver and adipose tissue. All membrane-localized enzymes are coloured dark green in the image. First, dihydroxyacetone phosphate (or glycerone phosphate) from glycolysis is used by the cytosolic enzyme glycerol-3-phosphate dehydrogenase [NAD(+)] to synthesize sn-glycerol 3-phosphate. Second, the mitochondrial outer membrane enzyme glycerol-3-phosphate acyltransferase esterifies an acyl-group to the sn-1 position of sn-glycerol 3-phosphate to form 1-acyl-sn-glycerol 3-phosphate (lysophosphatidic acid or LPA). The next three steps are localized to the endoplasmic reticulum membrane. The enzyme 1-acyl-sn-glycerol-3-phosphate acyltransferase converts LPA into phosphatidic acid (1,2-diacyl-sn-glycerol 3-phosphate) by esterifying an acyl-group to the sn-2 position of the glycerol backbone. Next, magnesium-dependent phosphatidate phosphatase catalyzes the conversion of phosphatidic acid into diacylglycerol. Last, the enzyme diacylglycerol O-acyltransferase synthesizes triacylglycerol from diacylglycerol and a fatty acyl-CoA.

Proteins:
Glycerol-3-phosphate dehydrogenase [NAD(+)], cytoplasmic (GPD1, Q5EA88); Dihydroxyacetone phosphate acyltransferase (GNPAT, A4IF87); Lipin 1 (LPIN1, E1BPE8); Diacylglycerol O-acyltransferase 1 (DGAT1, Q8MK44); 1-acyl-sn-glycerol-3-phosphate acyltransferase alpha (AGPAT1, Q95JH2)

Metabolites:
Coenzyme A; DG(20:0/i-18:0/0:0); Dihydroxyacetone phosphate; Eicosanoyl-CoA; Glycerol 3-phosphate; Hydrogen Ion; Isoheneicosanoyl-CoA; Isooctadecanoyl-CoA; LPA(20:0/0:0); NAD; NADH; PA(20:0/i-18:0); Phosphate; TG(20:0/i-18:0/i-21:0); Water

Steps:
1. NADH + Dihydroxyacetone phosphate + Hydrogen Ion => NAD + Glycerol 3-phosphate; catalyst: Glycerol-3-phosphate dehydrogenase [NAD(+)], cytoplasmic (GPD1)
2. Eicosanoyl-CoA + Glycerol 3-phosphate => Coenzyme A + LPA(20:0/0:0); catalyst: Dihydroxyacetone phosphate acyltransferase (GNPAT)
3. Transport: LPA(20:0/0:0) [Mitochondrial Outer Membrane] => LPA(20:0/0:0) [Endoplasmic Reticulum Membrane]
4. LPA(20:0/0:0) + Isooctadecanoyl-CoA => Coenzyme A + PA(20:0/i-18:0); catalyst: 1-acyl-sn-glycerol-3-phosphate acyltransferase alpha (AGPAT1)
5. PA(20:0/i-18:0) + Water => Phosphate + DG(20:0/i-18:0/0:0); catalyst: Lipin 1 (LPIN1)
6. Isoheneicosanoyl-CoA + DG(20:0/i-18:0/0:0) => Coenzyme A + TG(20:0/i-18:0/i-21:0); catalyst: Diacylglycerol O-acyltransferase 1 (DGAT1)

Linked pathways:
Glycolysis via Dihydroxyacetone phosphate

References:
PMID 8944226